Cardiolipin Biosynthesis CL(14:0/15:0/i-17:0/i-20:0) (SMP0627686)

Organism: Rattus norvegicus
Category: Metabolite Pathway / Metabolic
Propagated by homology from SMP0199600

Summary
Cardiolipin (CL) is an important component of the inner mitochondrial membrane where it constitutes about 20% of the total lipid composition. It is essential for the optimal function of numerous enzymes that are involved in mitochondrial energy metabolism (Wikipedia). Cardiolipin biosynthesis occurs mainly in the mitochondria, but there also exists an alternative synthesis route for CDP-diacylglycerol that takes place in the endoplasmic reticulum. This second route may supplement this pathway. All membrane-localized enzymes are coloured dark green in the image. First, dihydroxyacetone phosphate (or glycerone phosphate) from glycolysis is used by the cytosolic enzyme glycerol-3-phosphate dehydrogenase [NAD(+)] to synthesize sn-glycerol 3-phosphate. Second, the mitochondrial outer membrane enzyme glycerol-3-phosphate acyltransferase esterifies an acyl-group to the sn-1 position of sn-glycerol 3-phosphate to form 1-acyl-sn-glycerol 3-phosphate (lysophosphatidic acid or LPA). Third, the enzyme 1-acyl-sn-glycerol-3-phosphate acyltransferase converts LPA into phosphatidic acid (PA or 1,2-diacyl-sn-glycerol 3-phosphate) by esterifying an acyl-group to the sn-2 position of the glycerol backbone. PA is then transferred to the inner mitochondrial membrane to continue cardiolipin synthesis. Fourth, magnesium-dependent phosphatidate cytidylyltransferase catalyzes the conversion of PA into CDP-diacylglycerol. Fifth, CDP-diacylglycerol--glycerol-3-phosphate 3-phosphatidyltransferase synthesizes phosphatidylglycerophosphate (PGP). Sixth, phosphatidylglycerophosphatase and protein-tyrosine phosphatase dephosphorylates PGP to form phosphatidylglycerol (PG). Last, cardiolipin synthase catalyzes the synthesis of cardiolipin by transferring a phosphatidyl group from a second CDP-diacylglycerol to PG. It requires a divalent metal cation cofactor.

References
PMID 15057822, PMID 22673903, PMID 15489334, PMID 15632090